One subsystem of AGORA 1.03 Paenibacillus lactis 154, a genome-scale metabolic model of Paenibacillus lactis 154: 68 reactions and 39 genes.

- 2,3-cyclic UMP(1-) + H2O → 3-UMP(2-) + H+ in the cytosol. 2,3-Cyclic UMP 3-nucleotidohydrolase, encoded by g.27495.CDS.4856.
- 2,3-Cyclic CMP + H2O → 3-cmp + H+ in the cytosol. 2,3-Cyclic CMP 3-nucleotidohydrolase, encoded by g.27495.CDS.4856.
- 2,3-Cyclic AMP + H2O → 3-AMP(2-) + H+ in the cytosol. 2,3-Cyclic AMP 3-nucleotidohydrolase, encoded by g.27495.CDS.4856.
- 2,3-Cyclic GMP + H2O → 3-GMP + H+ in the cytosol. 2,3-Cyclic GMP 3-nucleotidohydrolase, encoded by g.27495.CDS.4856.
- ATP + Deoxycytidine ⇌ ADP + dCMP + H+ in the cytosol. deoxycytidine kinase, no gene assigned.
- ATP + dCMP ⇌ ADP + dCDP in the cytosol. Cytidylate Kinase (dCMP) (EC 2.7.4.13, 2.7.4.14, 2.7.4.25), encoded by g.27495.CDS.2611.
- AMP + dCTP ⇌ ADP + dCDP in the cytosol. adenylate kinase (dCTP), encoded by 743719.3.peg.5499.
- ATP + dCDP ⇌ ADP + dCTP in the cytosol. Nucleoside-Diphosphate Kinase (ATP:dCDP) (EC 2.7.4.6), encoded by g.27495.CDS.2632.
- AMP + ATP ⇌ 2 ADP in the cytosol. Adenylate Kinase (EC 2.7.4.3), encoded by 743719.3.peg.5499.
- AMP + GTP ⇌ ADP + GDP in the cytosol. Adentylate Kinase (GTP) (EC 2.7.4.10, 2.7.4.4), encoded by 743719.3.peg.5499.
- ATP → 3,5-cyclic AMP(1-) + Diphosphate in the cytosol. Adenylate Cyclase (EC 4.6.1.1), encoded by g.27495.CDS.3226 or g.27495.CDS.3226.
- ADPribose + H2O → AMP + 2 H+ + alpha-D-Ribose 5-phosphate in the cytosol. ADPribose Diphosphatase (EC 3.6.1.13), encoded by g.27495.CDS.2561 or g.27495.CDS.4234 or g.27495.CDS.2138 or g.27495.CDS.2723 or g.27495.CDS.1889.
- L-aspartate(1-) + GTP + IMP → N6-(1,2-Dicarboxyethyl)-AMP + GDP + 2 H+ + phosphate in the cytosol. Adenylosuccinate Synthase (EC 6.3.4.4), encoded by 743719.3.peg.2043.
- H2O + adenosine 3,5-bismonophosphate(4-) → AMP + phosphate in the cytosol. 3, 5-Bisphosphate Nucleotidase (EC 3.1.3.7, 3.1.3.97), encoded by unknown gene.
- ATP + Cytidine → ADP + CMP + H+ in the cytosol. ATPcytidine 5-Phosphotransferase (EC 2.7.1.213, 2.7.1.48), encoded by g.27495.CDS.3043.
- Cytidine + GTP → CMP + GDP + H+ in the cytosol. cytidine kinase (GTP) (EC 2.7.1.213, 2.7.1.48), encoded by g.27495.CDS.3043.
- ATP + CMP ⇌ ADP + CDP in the cytosol. Cytidylate Kinase (CMP) (EC 2.7.4.14, 2.7.4.25), encoded by g.27495.CDS.2611.
- AMP + CTP ⇌ ADP + CDP in the cytosol. adenylate kinase (CTP), encoded by 743719.3.peg.5499.
- ATP + CDP ⇌ ADP + CTP in the cytosol. Nucleoside-Diphosphate Kinase (ATP:CDP) (EC 2.7.4.6), encoded by g.27495.CDS.2632.
- CTP + Reduced thioredoxin → dCTP + H2O + Oxidized thioredoxin in the cytosol. ribonucleoside-triphosphate reductase (CTP) (EC 1.17.4.2), encoded by g.27495.CDS.6242.
- CDP + Reduced thioredoxin → dCDP + H2O + Oxidized thioredoxin in the cytosol. Ribonucleoside-Diphosphate Reductase (CDP) (EC 1.17.4.1), encoded by g.27495.CDS.3066 or g.27495.CDS.3258.
- ATP + Deoxyuridine → ADP + dUMP + H+ in the cytosol. Deoxyuridine Kinase (ATP:Deoxyuridine) (EC 2.7.1.145, 2.7.1.21), encoded by g.27495.CDS.1410.
- dUMP + 5,10-Methylenetetrahydrofolate → 7,8-Dihydrofolate + dTMP in the cytosol. Thymidylate Synthase (EC 2.1.1.45), encoded by g.27495.CDS.2325.
- ATP + dTMP → ADP + dTDP in the cytosol. DTMP Kinase (EC 2.7.4.12, 2.7.4.13, 2.7.4.9), encoded by g.27495.CDS.5657.
- AMP + dTTP ⇌ ADP + dTDP in the cytosol. adenylate kinase (dTTP), encoded by 743719.3.peg.5499.
- ATP + dTDP ⇌ ADP + dTTP in the cytosol. Nucleoside-Diphosphate Kinase (ATP:dTDP) (EC 2.7.4.6), encoded by g.27495.CDS.2632.
- ATP + dUMP ⇌ ADP + dUDP in the cytosol. ATP:dUMP Phosphotransferase, encoded by g.27495.CDS.1383 or g.27495.CDS.2317.
- AMP + dUTP ⇌ ADP + dUDP in the cytosol. adenylate kinase (dUTP), encoded by 743719.3.peg.5499.
- ATP + dUDP ⇌ ADP + dUTP in the cytosol. Nucleoside-Diphosphate Kinase (ATP:dUDP) (EC 2.7.4.6), encoded by g.27495.CDS.2632.
- Deoxyuridine + phosphate ⇌ 2-Deoxy-D-ribose 1-phosphate + uracil in the cytosol. Deoxyuridine Phosphorylase (EC 2.4.2.1, 2.4.2.2, 2.4.2.3), encoded by (g.27495.CDS.4319 or g.27495.CDS.2828) or g.27495.CDS.4751.
- H2O + IMP + NAD+ → H+ + NADH + Xanthosine 5-phosphate in the cytosol. IMP Dehydrogenase (EC 1.1.1.205), encoded by 743719.3.peg.2049 or 743719.3.peg.6181.
- ATP + L-glutamine + H2O + Xanthosine 5-phosphate → AMP + L-glutamate(1-) + GMP + 2 H+ + Diphosphate in the cytosol. GMP Synthase (EC 6.3.5.2), encoded by 743719.3.peg.5970.
- ATP + GMP ⇌ ADP + GDP in the cytosol. Guanylate Kinase (GMP:ATP) (EC 2.7.4.8), encoded by g.27495.CDS.2317 or g.27495.CDS.2317.
- dATP + GMP ⇌ dADP + GDP in the cytosol. guanylate kinase (GMPdATP) (EC 2.7.4.8), encoded by g.27495.CDS.2317.
- AMP + dATP ⇌ ADP + dADP in the cytosol. adenylate kinase (dATP), encoded by 743719.3.peg.5499.
- ATP + dADP ⇌ ADP + dATP in the cytosol. Nucleoside-Diphosphate Kinase (ATP:dADP) (EC 2.7.4.6), encoded by g.27495.CDS.2632.
- ATP + dAMP(2-) ⇌ ADP + dADP in the cytosol. ATP:AMP Phosphotransferase Ec:2.7.4.11, encoded by g.27495.CDS.5531.
- GMP + H2O → Guanosine + phosphate in the cytosol. 5-Nucleotidase (GMP) (EC 3.1.3.5), encoded by g.27495.CDS.5654 or g.27495.CDS.472 or g.27495.CDS.409.
- Guanosine + H2O + H+ ⇌ Ammonium + xanthosine in the cytosol. Guanosine Aminohydrolase (EC 3.5.4.15), encoded by g.27495.CDS.5989.
- phosphate + xanthosine ⇌ alpha-D-Ribose 1-phosphate + Xanthine in the cytosol. Purine-Nucleoside Phosphorylase (Xanthosine) (EC 2.4.2.-, 2.4.2.1), encoded by g.27495.CDS.2828 or g.27495.CDS.4319.
- Adenosine + phosphate ⇌ Adenine + alpha-D-Ribose 1-phosphate in the cytosol. Purine-Nucleoside Phosphorylase (Adenosine) (EC 2.4.2.1), encoded by g.27495.CDS.4319 or g.27495.CDS.2828.
- Adenine + H2O + H+ → Hypoxanthine + Ammonium in the cytosol. adenine deaminase (EC 3.5.4.2), encoded by g.27495.CDS.1600.
- H2O + Xanthosine 5-phosphate → phosphate + xanthosine in the cytosol. 5-Nucleotidase (XMP) (EC 3.1.3.5), encoded by g.27495.CDS.5654 or g.27495.CDS.409 or g.27495.CDS.472.
- ATP + GDP ⇌ ADP + GTP in the cytosol. Nucleoside-Diphosphate Kinase (ATP:GDP) (EC 2.7.4.6), encoded by g.27495.CDS.2632.
- ATP + UDP ⇌ ADP + UTP in the cytosol. Nucleoside-Diphosphate Kinase (ATP:UDP) (EC 2.7.4.6), encoded by 743719.3.peg.2677.
- ATP + Ammonium + UTP → ADP + CTP + 2 H+ + phosphate in the cytosol. CTP Synthase (NH3) (EC 6.3.4.2), encoded by g.27495.CDS.6122 or g.27495.CDS.5670.
- Cytidine + UTP → CMP + H+ + UDP in the cytosol. UTPcytidine 5-phosphotransferase, encoded by g.27495.CDS.3043.
- Reduced thioredoxin + UTP → dUTP + H2O + Oxidized thioredoxin in the cytosol. ribonucleoside-triphosphate reductase (UTP) (EC 1.17.4.2), encoded by g.27495.CDS.6242.
- AMP + UTP ⇌ ADP + UDP in the cytosol. Uridine triphosphate:AMP phosphotransferase, encoded by 743719.3.peg.5499.
- dAMP(2-) + H2O → 2-deoxyadenosine + phosphate in the cytosol. 5-Nucleotidase (dAMP) (EC 3.1.3.5, 3.1.3.89), encoded by g.27495.CDS.472 or g.27495.CDS.409 or g.27495.CDS.5654.
- AMP + H2O → Adenosine + phosphate in the cytosol. 5-Nucleotidase (AMP) (EC 3.1.3.5), encoded by g.27495.CDS.409 or g.27495.CDS.472 or g.27495.CDS.5654.
- Adenosine + ATP → ADP + AMP + H+ in the cytosol. Adenosine Kinase (EC 2.7.1.20, 2.7.1.74), encoded by g.27495.CDS.329.
- ADP + Reduced thioredoxin → dADP + H2O + Oxidized thioredoxin in the cytosol. Ribonucleoside-Diphosphate Reductase (ADP) (EC 1.17.4.1), encoded by g.27495.CDS.3066 or g.27495.CDS.3258.
- GDP + Reduced thioredoxin → dGDP + H2O + Oxidized thioredoxin in the cytosol. Ribonucleoside-Diphosphate Reductase (GDP) (EC 1.17.4.1), encoded by g.27495.CDS.3066 or g.27495.CDS.3258.
- AMP + dGTP ⇌ ADP + dGDP in the cytosol. adenylate kinase (dGTP), encoded by 743719.3.peg.5499.
- ATP + dGMP ⇌ ADP + dGDP in the cytosol. Deoxyguanylate Kinase (dGMP:ATP) (EC 2.7.4.12, 2.7.4.13, 2.7.4.8), encoded by g.27495.CDS.2317 or g.27495.CDS.2317.
- ATP + dGDP ⇌ ADP + dGTP in the cytosol. Nucleoside-Diphosphate Kinase (ATP:dGDP) (EC 2.7.4.6), encoded by g.27495.CDS.2632.
- dGTP + H2O → Deoxyguanosine + triphosphate(5-) in the cytosol. Nucleoside triphosphate tripolyhydrolase (EC 3.1.5.1), encoded by g.27495.CDS.5705 or g.27495.CDS.5131.
- ATP + Deoxyguanosine → ADP + dGMP + H+ in the cytosol. ATP:Deoxyguanosine 5-Phosphotransferase, no gene assigned.
- dGMP + H2O → Deoxyguanosine + phosphate in the cytosol. 5-Nucleotidase (dGMP) (EC 3.1.3.5, 3.1.3.89), encoded by g.27495.CDS.5654 or g.27495.CDS.472 or g.27495.CDS.409.
- AMP + triphosphate(5-) ⇌ ADP + Diphosphate in the cytosol. adenylate kinase (Inorganic triphosphate) (EC 2.7.4.3), encoded by g.27495.CDS.5531.
- Reduced thioredoxin + UDP → dUDP + H2O + Oxidized thioredoxin in the cytosol. Ribonucleoside-Diphosphate Reductase (UDP) (EC 1.17.4.1), encoded by g.27495.CDS.3066 or g.27495.CDS.3258.
- ATP + Reduced thioredoxin → dATP + H2O + Oxidized thioredoxin in the cytosol. ribonucleoside-triphosphate reductase (ATP) (EC 1.17.4.2), encoded by g.27495.CDS.6242.
- GTP + Reduced thioredoxin → dGTP + H2O + Oxidized thioredoxin in the cytosol. ribonucleoside-triphosphate reductase (GTP) (EC 1.17.4.2), encoded by g.27495.CDS.6242.
- ATP + Thymidine → ADP + dTMP + H+ in the cytosol. Thymidine Kinase (ATP:Thymidine) (EC 2.7.1.145, 2.7.1.21), encoded by g.27495.CDS.1410.
- ATP + UMP ⇌ ADP + UDP in the cytosol. UMP Kinase (EC 2.7.4.14, 2.7.4.22, 2.7.4.4), encoded by 743719.3.peg.1560.
- Cytidine + ITP(3-) → CMP + H+ + IDP(3-) in the cytosol. ITPcytidine 5-phosphotransferase, encoded by g.27495.CDS.2611.
- ATP + IDP(3-) ⇌ ADP + ITP(3-) in the cytosol. Nucleoside-Diphosphate Kinase (ATP:IDP) (EC 2.7.4.6), encoded by g.27495.CDS.2632.

Genes: g.27495.CDS.4856, g.27495.CDS.1600, 743719.3.peg.5499, g.27495.CDS.5531, g.27495.CDS.3226, g.27495.CDS.329, g.27495.CDS.2561, g.27495.CDS.4234, g.27495.CDS.2138, g.27495.CDS.2723, g.27495.CDS.1889, 743719.3.peg.2043, g.27495.CDS.6122, g.27495.CDS.5670, g.27495.CDS.3043, g.27495.CDS.2611, g.27495.CDS.2317, g.27495.CDS.5657, g.27495.CDS.1410, g.27495.CDS.4319, g.27495.CDS.2828, g.27495.CDS.4751, 743719.3.peg.5970, 743719.3.peg.2049, 743719.3.peg.6181, g.27495.CDS.2632, 743719.3.peg.2677, g.27495.CDS.5654, g.27495.CDS.409, g.27495.CDS.472, g.27495.CDS.5705, g.27495.CDS.5131, g.27495.CDS.3066, g.27495.CDS.3258, g.27495.CDS.6242, g.27495.CDS.2325, 743719.3.peg.1560, g.27495.CDS.1383, g.27495.CDS.5989

Subsystem: Nucleotide interconversion